One subsystem of Penicillium flavigenum (RamanLab/Metabolic-Modelling-of-the-ISS-Microbiome), a genome-scale metabolic model of Penicillium flavigenum: 12 reactions and 18 genes.
The model file names no subsystems; reactions are grouped by the subsystem or pathway that their identifiers have in BiGG, VMH, KEGG or MetaCyc, so a group may be only a fragment of its pathway.

- Fumarate + H2O <=> L-Malate in the m0. (S)-malate hydro-lyase (fumarate-forming), encoded by PENFLA_c008G11030.
- L-Malate + NAD <=> NADH + Oxaloacetate in the m0. (S)-malate:NAD+ oxidoreductase (EC 1.1.1.37, 1.1.1.299), encoded by PENFLA_c021G06995.
- Acetyl-CoA + H2O + Oxaloacetate <=> Citrate + CoA in the m0. acetyl-CoA:oxaloacetate C-acetyltransferase (thioester-hydrolysing) (EC 2.3.3.1, 4.1.3.7, 2.3.3.16, 2.3.3.3), encoded by PENFLA_c028G06736 and PENFLA_c007G07062.
- cis-Aconitate + H2O <=> Citrate in the m0. citrate hydro-lyase (cis-aconitate-forming) (EC 4.2.1.3, 4.2.1.4), encoded by PENFLA_c037G03735.
- ATP + Citrate + CoA => Acetyl-CoA + ADP + Oxaloacetate + Phosphate in the cytosol. acetyl-CoA:oxaloacetate C-acetyltransferase [(pro-S)-carboxymethyl-forming, ADP-phosphorylating] (EC 2.3.3.8), encoded by PENFLA_c012G01035 and PENFLA_c012G01943.
- L-Malate + NAD <=> NADH + Oxaloacetate in the cytosol. (S)-malate:NAD+ oxidoreductase (EC 1.1.1.37, 1.1.1.299), encoded by PENFLA_c017G09815.
- ADP + Phosphate + Succinyl-CoA <=> ATP + CoA + Succinate in the m0. succinate:CoA ligase (ADP-forming), encoded by PENFLA_c007G00453 and PENFLA_c015G07089 and PENFLA_c022G04501 and PENFLA_c002G08456.
- Fumarate + QH2 <=> Q + Succinate in the m0. Succinate:ubiquinone oxidoreductase (EC 1.3.5.1), encoded by PENFLA_c001G02253 and PENFLA_c020G00708 and PENFLA_c032G10189 and PENFLA_c007G04013.
- GDP + Phosphate + Succinyl-CoA <=> CoA + GTP + Succinate in the m0. Succinate:CoA ligase (GDP-forming) (EC 6.2.1.4), encoded by PENFLA_c007G00453 and PENFLA_c015G07089 and PENFLA_c022G04501 and PENFLA_c002G08456.
- cis-Aconitate + H2O <=> Isocitrate in the m0. isocitrate hydro-lyase (cis-aconitate-forming) (EC 4.2.1.3), encoded by PENFLA_c037G03735.
- Isocitrate + NAD => 2-Oxoglutarate + CO2 + NADH in the m0. Isocitrate:NAD+ oxidoreductase (decarboxylating) (EC 1.1.1.286, 1.1.1.41), encoded by PENFLA_c034G00145.
- 2-Oxoglutarate + NADPH + NH3 => L-Glutamate + H2O + NADP in the cytosol. L-glutamate:NADP+ oxidoreductase (deaminating) (EC 1.4.1.3, 1.4.1.4), encoded by PENFLA_c005G07502.

Subsystem: Citrate cycle (TCA cycle)